# Starch and sucrose metabolism - Streptococcus thermophilus LMD-9
KEGG pathway ste00500
Organism: Streptococcus thermophilus LMD-9 (Prokaryotes > Bacteria > Bacilli > Streptococcus)
The steps and any description are KEGG's general ones. This genome's genes are matched to them by orthology.
Class: Metabolism > Carbohydrate metabolism

Glycogen degradation, glycogen => glucose-6P (module M00855, partly present)
(1) Starch => D-Glucose 1-phosphate. Starch + Orthophosphate <=> Amylose + D-Glucose 1-phosphate (R02111, EC 2.4.1.1). Catalysed by glycogen phosphorylase: STER_1016; 4-alpha-glucanotransferase: STER_1017.
(2) D-Glucose 1-phosphate <=> D-Glucose 6-phosphate (R08639, EC 5.4.2.2). Catalysed by phosphoglucomutase: STER_0833.

Further reactions
  D-Glucose 1-phosphate => UDP-glucose. UTP + D-Glucose 1-phosphate <=> Diphosphate + UDP-glucose (R00289, EC 2.7.7.9). Catalysed by UTP--glucose-1-phosphate uridylyltransferase: STER_1810.
  D-Glucose => D-Glucose 6-phosphate. ATP + D-Glucose <=> ADP + D-Glucose 6-phosphate (R00299, EC 2.7.1.2). Catalysed by glucokinase: STER_0770.
  D-Glucose 6-phosphate <=> D-Fructose 6-phosphate (R00771, EC 5.3.1.9). Catalysed by glucose-6-phosphate isomerase: STER_0241.
  alpha,alpha-Trehalose => alpha,alpha'-Trehalose 6-phosphate. alpha,alpha-Trehalose + Protein N(pi)-phospho-L-histidine <=> alpha,alpha'-Trehalose 6-phosphate + Protein histidine (R02780, EC 2.7.1.201). Catalysed by sugar PTS system EIIA component: STER_0239.
  Cellobiose => 6-Phospho-beta-D-glucosyl-(1,4)-D-glucose. Protein N(pi)-phospho-L-histidine + Cellobiose <=> Protein histidine + 6-Phospho-beta-D-glucosyl-(1,4)-D-glucose (R11172, EC 2.7.1.205). Catalysed by cellobiose PTS system EIIC component: STER_1323.
  Starch <=> Dextrin + Maltose (R02112, EC 3.2.1.1). Catalysed by alpha-amylase: STER_1500.
  Maltose => Maltose 6'-phosphate. Protein N(pi)-phospho-L-histidine + Maltose <=> Protein histidine + Maltose 6'-phosphate (R04111, EC 2.7.1.208). Catalysed by sugar PTS system EIIA component: STER_0239.
  Maltose 6'-phosphate => Maltose. Maltose 6'-phosphate + H2O <=> Maltose + Orthophosphate (R10486, EC 3.1.3.90). Catalysed by maltose 6'-phosphate phosphatase: STER_0240.
  Maltose => D-Glucose + Amylose. Amylose + n D-Glucose <=> n Maltose (R05196, EC 2.4.1.25). Catalysed by 4-alpha-glucanotransferase: STER_1017.
  Maltodextrin => Maltose. Maltodextrin + H2O <=> Maltose (R11262, EC 3.2.1.1). Catalysed by alpha-amylase: STER_1500.
  Sucrose => D-Glucose + D-Fructose. Sucrose + H2O <=> D-Fructose + D-Glucose (R00801, EC 3.2.1.26). Catalysed by beta-fructofuranosidase: STER_1711.
  D-Fructose => D-Fructose 6-phosphate. ATP + D-Fructose <=> ADP + D-Fructose 6-phosphate (R00760, EC 2.7.1.4). Catalysed by fructokinase: STER_1709.
  Sucrose => Sucrose 6-phosphate. Sucrose + Protein N(pi)-phospho-L-histidine <=> Sucrose 6-phosphate + Protein histidine (R00811, EC 2.7.1.211). Catalysed by sucrose PTS system EIIBCA or EIIBC component: STER_1710.
  Sucrose 6-phosphate => D-Fructose + D-Glucose 6-phosphate. Sucrose 6-phosphate + H2O <=> D-Fructose + D-Glucose 6-phosphate (R03921, EC 3.2.1.26). Catalysed by beta-fructofuranosidase: STER_1711.
